One subsystem of bin_015 (David-Lee86/min-com-choc), a genome-scale metabolic model of an organism or community that the file does not name: 3 reactions and 4 genes.

reaction | equation | compartment | EC | gene rule | PMID
(S)(+)-Allantoin amidohydrolase | (S)-(+)-allantoin + H2O => H+ + allantoate | cytosol | - | - | -
allantoate amidinohydrolase (decarboxylating) | 2 H+ + allantoate + H2O => (S)-ureidoglycine + ammonium + CO2 | cytosol | - | (bin_015_contig19_45059_45739_-) or (bin_015_contig12_17692_17865_+) or (bin_015_contig12_17939_19291_+) or (bin_015_contig19_45751_46476_-) | -
Ureidoglycine aminohydrolase | (S)-ureidoglycine + H2O => (S)-ureidoglycolate + ammonium | cytosol | - | - | -

Genes: bin_015_contig19_45059_45739_-, bin_015_contig12_17692_17865_+, bin_015_contig12_17939_19291_+, bin_015_contig19_45751_46476_-

Subsystem: allantoin degradation to ureidoglycolate II (ammonia producing)